Glycolysis / Gluconeogenesis in Pseudomonas aeruginosa
Subsystem of Pseudomonas_aeruginosa_F30658_SEED_model (liaochen1988/Source_code_for_Pseudomonas_Metabolomics_Paper), a genome-scale metabolic model of Pseudomonas aeruginosa. It holds 22 reactions and 36 genes.
The model file names no subsystems; reactions are grouped by the subsystem or pathway that their identifiers have in BiGG, VMH, KEGG or MetaCyc, so a group may be only a fragment of its pathway.

1. ATP oxaloacetate carboxy lyase transphosphorylatingphosphoenolpyruvate forming (rxn00247_c0), EC 4.1.1.49
   ATP + Oxaloacetate → ADP + CO2 + Phosphoenolpyruvate  (cytosol_0)
   Genes: fig|287.6614.peg.6530 or fig|287.6614.peg.3349

2. ITP oxaloacetate carboxy lyase adding ITP phosphoenolpyruvate forming (rxn00519_c0), EC 4.1.1.32
   Oxaloacetate + ITP ⇌ CO2 + Phosphoenolpyruvate + IDP  (cytosol_0)
   Genes: fig|287.6614.peg.6695

3. ATP pyruvate 2 O phosphotransferase (rxn00148_c0), EC 2.7.1.40
   ATP + Pyruvate ⇌ ADP + Phosphoenolpyruvate + H+  (cytosol_0)
   Genes: fig|287.6614.peg.4351 or fig|287.6614.peg.5300

4. 2 phospho D glycerate hydro lyase phosphoenolpyruvate forming (rxn00459_c0), EC 4.2.1.11
   2-Phospho-D-glycerate ⇌ H2O + Phosphoenolpyruvate  (cytosol_0)
   Genes: fig|287.6614.peg.1476

5. GTP oxaloacetate carboxy lyase adding GTPphosphoenolpyruvate forming (rxn00305_c0), EC 4.1.1.32
   Oxaloacetate + GTP → CO2 + GDP + Phosphoenolpyruvate  (cytosol_0)
   Genes: fig|287.6614.peg.6695

6. (S)-Lactate:NAD+ oxidoreductase (rxn00499_c0), EC 1.1.1.27
   NAD + L-Lactate ⇌ NADH + Pyruvate + H+  (cytosol_0)
   Genes: (fig|287.6614.peg.3245 or fig|287.6614.peg.5973) or (fig|287.6614.peg.3245 or fig|287.6614.peg.5973)

7. pyruvate thiamin diphosphate acetaldehydetransferase decarboxylating (rxn00011_c0), EC 1.2.4.1, 2.2.1.6, 4.1.1.1
   Pyruvate + TPP + H+ → CO2 + 2-Hydroxyethyl-ThPP  (cytosol_0)
   Genes: (fig|287.6614.peg.5893 and fig|287.6614.peg.5892) or fig|287.6614.peg.6227

8. 2-(alpha-Hydroxyethyl)thiamine diphosphate:lipoamide (rxn02342_c0), EC 1.2.4.1
   Lipoamide + 2-Hydroxyethyl-ThPP ⇌ TPP + S-Acetyldihydrolipoamide  (cytosol_0)
   Genes: fig|287.6614.peg.6227

9. acetyl-CoA:enzyme N6-(dihydrolipoyl)lysine S-acetyltransferase (rxn01871_c0), EC 2.3.1.12
   Acetyl-CoA + Dihydrolipoamide ⇌ CoA + S-Acetyldihydrolipoamide  (cytosol_0)
   Genes: fig|287.6614.peg.6228 or fig|287.6614.peg.839

10. 2-Phospho-D-glycerate 2,3-phosphomutase (rxn01106_c0), EC 5.4.2.1, 5.4.2.11, 5.4.2.12
   2-Phospho-D-glycerate ⇌ 3-Phosphoglycerate  (cytosol_0)
   Genes: fig|287.6614.peg.6398

11. ATP:3-phospho-D-glycerate 1-phosphotransferase (rxn01100_c0), EC 2.7.2.3
   ATP + 3-Phosphoglycerate ⇌ ADP + 1,3-Bisphospho-D-glycerate  (cytosol_0)
   Genes: fig|287.6614.peg.594

12. D-Glyceraldehyde-3-phosphate:NAD+ oxidoreductase(phosphorylating) (rxn00781_c0), EC 1.2.1.12, 1.2.1.59
   NAD + Phosphate + Glyceraldehyde3-phosphate ⇌ NADH + H+ + 1,3-Bisphospho-D-glycerate  (cytosol_0)
   Genes: fig|287.6614.peg.1983

13. 3 phospho D glycerate 1 2 phosphomutase (rxn01216_c0), EC 5.4.2.1, 5.4.2.4
   H+ + 1,3-Bisphospho-D-glycerate ⇌ DPG  (cytosol_0)
   Genes: fig|287.6614.peg.2299 or fig|287.6614.peg.6697

14. D-Glyceraldehyde-3-phosphate:NADP+ oxidoreductase(phosphorylating) (rxn00782_c0), EC 1.2.1.13, 1.2.1.59
   NADPH + H+ + 1,3-Bisphospho-D-glycerate → NADP + Phosphate + Glyceraldehyde3-phosphate  (cytosol_0)
   Genes: fig|287.6614.peg.289

15. D glyceraldehyde 3 phosphate aldose ketose isomerase (rxn00747_c0), EC 5.3.1.1
   Glyceraldehyde3-phosphate ⇌ Glycerone-phosphate  (cytosol_0)
   Genes: fig|287.6614.peg.5950

16. Ethanol:NAD+ oxidoreductase (rxn00543_c0), EC 1.1.1.1, 1.1.1.71
   NAD + Ethanol ⇌ NADH + H+ + Acetaldehyde  (cytosol_0)
   Genes: (fig|287.6614.peg.4614 or fig|287.6614.peg.6804 or fig|287.6614.peg.6524 or fig|287.6614.peg.3358 or fig|287.6614.peg.3737) or (fig|287.6614.peg.6524 or fig|287.6614.peg.6804 or fig|287.6614.peg.4614 or fig|287.6614.peg.3737 or fig|287.6614.peg.3358)

17. Acetaldehyde:NAD+ oxidoreductase (rxn00506_c0), EC 1.2.1.3, 1.2.1.5
   H2O + NAD + Acetaldehyde → NADH + Acetate + 2 H+  (cytosol_0)
   Genes: fig|287.6614.peg.1043 or fig|287.6614.peg.800 or fig|287.6614.peg.3744 or fig|287.6614.peg.396 or fig|287.6614.peg.6686 or fig|287.6614.peg.242 or fig|287.6614.peg.3594

18. alpha-D-Glucose 1-phosphate 1,6-phosphomutase (rxn00704_c0), EC 5.4.2.2, 5.4.2.5
   Glucose-1-phosphate ⇌ D-glucose-6-phosphate  (cytosol_0)
   Genes: fig|287.6614.peg.6697

19. alpha-D-Glucose 6-phosphate ketol-isomerase (rxn01977_c0), EC 5.1.3.15, 5.3.1.9
   D-glucose-6-phosphate ⇌ beta-D-Glucose 6-phosphate  (cytosol_0)
   Genes: fig|287.6614.peg.5933

20. beta-D-Glucose 6-phosphate ketol-isomerase (rxn02380_c0), EC 5.3.1.9
   beta-D-Glucose 6-phosphate ⇌ D-fructose-6-phosphate  (cytosol_0)
   Genes: fig|287.6614.peg.5933

21. ATP beta D glucose 6 phosphotransferase (rxn01169_c0), EC 2.7.1.1, 2.7.1.2
   ATP + beta-D-Glucose ⇌ ADP + H+ + beta-D-Glucose 6-phosphate  (cytosol_0)
   Genes: fig|287.6614.peg.1985

22. D glucose 1 epimerase (rxn01171_c0), EC 5.1.3.3
   D-Glucose ⇌ beta-D-Glucose  (cytosol_0)
   Genes: fig|287.6614.peg.1993 or fig|287.6614.peg.6798